# Glycolysis / Gluconeogenesis - Methanococcus maripaludis C7
KEGG pathway mmz00010
Organism: Methanococcus maripaludis C7 (Prokaryotes > Archaea > Methanobacteriota > Methanococcus)
The steps and any description are KEGG's general ones. This genome's genes are matched to them by orthology.
Class: Metabolism > Carbohydrate metabolism

Glycolysis (Embden-Meyerhof pathway), glucose => pyruvate (module M00001, complete in this genome):
(1) alpha-D-Glucose => alpha-D-Glucose 6-phosphate. alpha-D-Glucose + ADP <=> alpha-D-Glucose 6-phosphate + AMP (R09085, EC 2.7.1.147). Catalysed by ADP-dependent phosphofructokinase/glucokinase: MmarC7_0541.
(2) alpha-D-Glucose 6-phosphate <=> D-Fructose 6-phosphate (R13199, EC 5.3.1.9). Catalysed by glucose-6-phosphate isomerase: MmarC7_0540.
(3) D-Fructose 6-phosphate => D-Fructose 1,6-bisphosphate. ADP + D-Fructose 6-phosphate <=> AMP + D-Fructose 1,6-bisphosphate (R05805, EC 2.7.1.146). Catalysed by ADP-dependent phosphofructokinase/glucokinase: MmarC7_0541.
(4) D-Fructose 1,6-bisphosphate <=> Glycerone phosphate + D-Glyceraldehyde 3-phosphate (R01068, EC 4.1.2.13). Catalysed by fructose 1,6-bisphosphate aldolase/phosphatase: MmarC7_1319; fructose-bisphosphate aldolase / 6-deoxy-5-ketofructose 1-phosphate synthase: MmarC7_1296; fructose-bisphosphate aldolase / 2-amino-3,7-dideoxy-D-threo-hept-6-ulosonate synthase: MmarC7_1710.
(5) Glycerone phosphate <=> D-Glyceraldehyde 3-phosphate. D-Glyceraldehyde 3-phosphate <=> Glycerone phosphate (R01015, EC 5.3.1.1). Catalysed by triosephosphate isomerase (TIM): MmarC7_1711.
(6) D-Glyceraldehyde 3-phosphate <=> 3-Phospho-D-glyceroyl phosphate. D-Glyceraldehyde 3-phosphate + Orthophosphate + NAD+ <=> 3-Phospho-D-glyceroyl phosphate + NADH + H+ (R01061, EC 1.2.1.59). Catalysed by glyceraldehyde-3-phosphate dehydrogenase (NAD(P)+) (phosphorylating): MmarC7_1327. Alternatively: D-Glyceraldehyde 3-phosphate + Orthophosphate + NADP+ <=> 3-Phospho-D-glyceroyl phosphate + NADPH + H+ (R01063, EC 1.2.1.59). Catalysed by glyceraldehyde-3-phosphate dehydrogenase (NAD(P)+) (phosphorylating): MmarC7_1327.
(7) 3-Phospho-D-glyceroyl phosphate <=> 3-Phospho-D-glycerate. ATP + 3-Phospho-D-glycerate <=> ADP + 3-Phospho-D-glyceroyl phosphate (R01512, EC 2.7.2.3). Catalysed by phosphoglycerate kinase: MmarC7_0780.
Alternative to steps 6-7: D-Glyceraldehyde 3-phosphate => 3-Phospho-D-glycerate. D-Glyceraldehyde 3-phosphate + H2O + 2 Oxidized ferredoxin <=> 3-Phospho-D-glycerate + 2 H+ + 2 Reduced ferredoxin (R07159, EC 1.2.7.6). Catalysed by glyceraldehyde-3-phosphate dehydrogenase (ferredoxin): MmarC7_0192.
(8) 3-Phospho-D-glycerate <=> 2-Phospho-D-glycerate. 2-Phospho-D-glycerate <=> 3-Phospho-D-glycerate (R01518, EC 5.4.2.12). Catalysed by 2,3-bisphosphoglycerate-independent phosphoglycerate mutase: MmarC7_0684, MmarC7_1111, MmarC7_1620.
(9) 2-Phospho-D-glycerate <=> Phosphoenolpyruvate. 2-Phospho-D-glycerate <=> Phosphoenolpyruvate + H2O (R00658, EC 4.2.1.11). Catalysed by enolase 1/2/3: MmarC7_1394.
(10) Phosphoenolpyruvate => Pyruvate. ATP + Pyruvate <=> ADP + Phosphoenolpyruvate (R00200, EC 2.7.1.40). Catalysed by pyruvate kinase: MmarC7_0853.

Further reactions:
D-Fructose 1,6-bisphosphate => D-Fructose 6-phosphate. D-Fructose 1,6-bisphosphate + H2O <=> D-Fructose 6-phosphate + Orthophosphate (R00762, EC 3.1.3.11). Catalysed by fructose 1,6-bisphosphate aldolase/phosphatase: MmarC7_1319.
Pyruvate <=> Acetyl-CoA. 2 Reduced ferredoxin + Acetyl-CoA + CO2 + 2 H+ <=> 2 Oxidized ferredoxin + Pyruvate + CoA (R01196, EC 1.2.7.1, 1.2.7.11). Catalysed by pyruvate ferredoxin oxidoreductase alpha subunit: MmarC7_0749; pyruvate ferredoxin oxidoreductase beta subunit: MmarC7_0748; pyruvate ferredoxin oxidoreductase delta subunit: MmarC7_0750; pyruvate ferredoxin oxidoreductase gamma subunit: MmarC7_0751; 2-oxoglutarate/2-oxoacid ferredoxin oxidoreductase subunit alpha: MmarC7_1000, MmarC7_1308; 2-oxoglutarate/2-oxoacid ferredoxin oxidoreductase subunit beta: MmarC7_0561, MmarC7_1307.
Enzyme N6-(dihydrolipoyl)lysine <=> Enzyme N6-(lipoyl)lysine. Enzyme N6-(dihydrolipoyl)lysine + NAD+ <=> Enzyme N6-(lipoyl)lysine + NADH + H+ (R07618, EC 1.8.1.4). Catalysed by dihydrolipoyl dehydrogenase: MmarC7_0577.
beta-D-Glucose <=> beta-D-Glucose 6-phosphate. beta-D-Glucose + ADP <=> beta-D-Glucose 6-phosphate + AMP (R09086, EC 2.7.1.147). Catalysed by ADP-dependent phosphofructokinase/glucokinase: MmarC7_0541.
alpha-D-Glucose 6-phosphate <=> beta-D-Glucose 6-phosphate (R02739, EC 5.3.1.9). Catalysed by glucose-6-phosphate isomerase: MmarC7_0540.
alpha-D-Glucose 6-phosphate <=> beta-D-Fructose 6-phosphate (R02740, EC 5.3.1.9). Catalysed by glucose-6-phosphate isomerase: MmarC7_0540.
Pyruvate <=> Phosphoenolpyruvate. ATP + Pyruvate + H2O <=> AMP + Phosphoenolpyruvate + Orthophosphate (R00199, EC 2.7.9.2). Catalysed by pyruvate, water dikinase: MmarC7_0346.
Acetyl-CoA => Acetate. ATP + Acetate + CoA <=> ADP + Acetyl-CoA + Orthophosphate (R00229, EC 6.2.1.13). Catalysed by acetate---CoA ligase (ADP-forming): MmarC7_1256.
Acetate => Acetyl-CoA. ATP + Acetate + CoA <=> AMP + Diphosphate + Acetyl-CoA (R00235, EC 6.2.1.1). Catalysed by acetyl-CoA synthetase: MmarC7_0520, MmarC7_1148.

Modules complete in this genome:
Glycolysis, core module involving three-carbon compounds (M00002)
Glycolysis (Embden-Meyerhof pathway), glucose => pyruvate (M00001)
Pyruvate oxidation, pyruvate => acetyl-CoA (M00307)
